NM10 (wtscott31/megasphaera-mjr8396c-gem): L-asparagine degradation I
Organism: an organism or community that the file does not name
4 reactions and 4 genes.

1. L-Glutamine amidohydrolase, EC 3.5.1.38, 3.5.1.1
   H2O + L-Glutamine -> NH3 + L-Glutamate  (cytosol)
   Genes: APHY01000038_1_23
   KEGG R00256; MetaNetX MNXR100030

2. L-Asparagine amidohydrolase, EC 3.5.1.38, 3.5.1.1
   H2O + L-Asparagine -> NH3 + L-Aspartate  (cytosol)
   Genes: APHY01000038_1_23
   KEGG R00485; MetaNetX MNXR96056

3. L-Aspartate ammonia-lyase, EC 4.3.1.1
   L-Aspartate -> NH3 + Fumarate  (cytosol)
   Genes: APHY01000021_1_15 or APHY01000038_1_23 or APHY01000042_1_17 or APHY01000058_1_11
   KEGG R00490; MetaNetX MNXR96099

4. D-Glutamine amidohydrolase, EC 3.5.1.38, 3.5.1.1
   H2O + D-Glutamine -> NH3 + D-Glutamate  (cytosol)
   Genes: APHY01000038_1_23
   KEGG R01579; MetaNetX MNXR107063